L-isoleucine biosynthesis I (from threonine) in an organism or community that the file does not name
Subsystem of agita_genomic (mishakula-group/Dechloromonas_agitata_GSM), a genome-scale metabolic model of an organism or community that the file does not name. It holds 22 reactions and 9 genes.

- L-Serine-c0 => Pyruvate-c0 + NH3-c0 in the cytosol. L-serine ammonia-lyase (EC 4.3.1.19, 4.2.1.16), encoded by NZ_KI912532_1_993246_991717. KEGG R00220, R00223; MetaNetX MNXR104339.
- H+-c0 + 2 Pyruvate-c0 => CO2-c0 + ALCTT in the cytosol. pyruvate:pyruvate acetaldehydetransferase (decarboxylating) (EC 2.2.1.6, 4.1.3.18), encoded by (NZ_KI912532_1_2337669_2335999 or NZ_KI912532_1_3446286_3444598) and NZ_KI912532_1_3444569_3444081. KEGG R00006; MetaNetX MNXR106335.
- ALCTT + TPP-c0 <=> Pyruvate-c0 + 2-Hydroxyethyl-ThPP-c0 in the cytosol. 2-Acetolactate pyruvate-lyase (carboxylating) (EC 2.2.1.6, 4.1.3.18), encoded by (NZ_KI912532_1_2337669_2335999 or NZ_KI912532_1_3446286_3444598) and NZ_KI912532_1_3444569_3444081. KEGG R03050; MetaNetX MNXR107912.
- 2-Hydroxyethyl-ThPP-c0 + 2-Oxobutyrate-c0 <=> TPP-c0 + 2-Aceto-2-hydroxybutanoate in the cytosol. (S)-2-Aceto-2-hydroxybutanoate pyruvate-lyase (carboxylating) (EC 2.2.1.6, 4.1.3.18), encoded by (NZ_KI912532_1_2337669_2335999 or NZ_KI912532_1_3446286_3444598) and NZ_KI912532_1_3444569_3444081.
- 2-Aceto-2-hydroxybutanoate <=> (R)-3-Hydroxy-3-methyl-2-oxopentanoate-c0 in the cytosol. (S)-2-Aceto-2-hydroxybutanoate:NADP+ oxidoreductase (isomerizing) (EC 1.1.1.86, 1.1.1.89), encoded by NZ_KI912532_1_3444052_3443039.
- NADP-c0 + 2,3-Dihydroxy-3-methylvalerate <=> H+-c0 + NADPH-c0 + (R)-3-Hydroxy-3-methyl-2-oxopentanoate-c0 in the cytosol. (R)-2,3-Dihydroxy-3-methylpentanoate:NADP+ oxidoreductase (isomerizing) (EC 1.1.1.86, 1.1.1.89), encoded by NZ_KI912532_1_3444052_3443039.
- H+-c0 + Pyruvate-c0 + TPP-c0 => CO2-c0 + 2-Hydroxyethyl-ThPP-c0 in the cytosol. pyruvate:thiamin diphosphate acetaldehydetransferase (decarboxylating) (EC 1.2.4.1), encoded by NZ_KI912532_1_1383531_1382638 and (NZ_KI912532_1_2337669_2335999 or NZ_KI912532_1_3446286_3444598) and NZ_KI912532_1_3444569_3444081. KEGG R00014; MetaNetX MNXR102428.
- TPP-c0 + (S)-2-Acetolactate-c0 <=> Pyruvate-c0 + 2-Hydroxyethyl-ThPP-c0 in the cytosol. (S)-2-Acetolactate pyruvate-lyase (carboxylating) (EC 2.2.1.6, 4.1.3.18), encoded by (NZ_KI912532_1_2337669_2335999 or NZ_KI912532_1_3446286_3444598) and NZ_KI912532_1_3444569_3444081.
- H+-c0 + Pyruvate-c0 + 2-Oxobutyrate-c0 => CO2-c0 + 2-Aceto-2-hydroxybutanoate in the cytosol. pyruvate:2-oxobutanoate acetaldehydetransferase (decarboxylating) (EC 2.2.1.6, 4.1.3.18), encoded by (NZ_KI912532_1_2337669_2335999 or NZ_KI912532_1_3446286_3444598) and NZ_KI912532_1_3444569_3444081.
- H+-c0 + NADPH-c0 + 2-Aceto-2-hydroxybutanoate <=> NADP-c0 + 2,3-Dihydroxy-3-methylvalerate in the cytosol. ketol-acid reductoisomerase (2-Acetolactate) (EC 1.1.1.86, 1.1.1.89), encoded by NZ_KI912532_1_3444052_3443039.
- 2,3-Dihydroxy-3-methylvalerate => H2O-c0 + 3MOP-c0 in the cytosol. (R)-2,3-Dihydroxy-3-methylpentanoate hydro-lyase (EC 4.2.1.9), encoded by NZ_KI912532_1_537018_535171.
- 2-Oxoglutarate-c0 + L-Isoleucine-c0 <=> L-Glutamate-c0 + 3MOP-c0 in the cytosol. L-Isoleucine:2-oxoglutarate aminotransferase (EC 2.6.1.42), encoded by NZ_KI912532_1_1054905_1054018 or NZ_KI912532_1_3609769_3610662. KEGG R02199; MetaNetX MNXR96228.
- 2-Oxoglutarate-c0 + L-Leucine-c0 <=> L-Glutamate-c0 + 4MOP-c0 in the cytosol. L-Leucine:2-oxoglutarate aminotransferase (EC 2.6.1.42), encoded by NZ_KI912532_1_1054905_1054018 or NZ_KI912532_1_3609769_3610662. KEGG R01090; MetaNetX MNXR96229.
- 2-Oxoglutarate-c0 + L-Valine-c0 <=> L-Glutamate-c0 + 3-Methyl-2-oxobutanoate-c0 in the cytosol. L-Valine:2-oxoglutarate aminotransferase (EC 2.6.1.42), encoded by NZ_KI912532_1_1054905_1054018 or NZ_KI912532_1_3609769_3610662. KEGG R01214; MetaNetX MNXR96230.
- NADP-c0 + 2,3-Dihydroxy-isovalerate <=> H+-c0 + NADPH-c0 + 2-Oxo-3-hydroxyisovalerate-c0 in the cytosol. (R)-2,3-Dihydroxy-3-methylbutanoate:NADP+ oxidoreductase (isomerizing) (EC 1.1.1.86, 1.1.1.89), encoded by NZ_KI912532_1_3444052_3443039.
- (S)-2-Acetolactate-c0 <=> 2-Oxo-3-hydroxyisovalerate-c0 in the cytosol. (S)-2-Acetolactate methylmutase (EC 1.1.1.86, 1.1.1.89), encoded by NZ_KI912532_1_3444052_3443039.
- H+-c0 + ALCTT + NADPH-c0 => NADP-c0 + 2,3-Dihydroxy-isovalerate in the cytosol. 2,3-Dihydroxy-3-methylbutanoate:NADP+ oxidoreductase (isomerizing) (EC 1.1.1.86, 1.1.1.89), encoded by NZ_KI912532_1_3444052_3443039. KEGG R03051; MetaNetX MNXR107913.
- 2,3-Dihydroxy-isovalerate => H2O-c0 + 3-Methyl-2-oxobutanoate-c0 in the cytosol. 2,3-Dihydroxy-3-methylbutanoate hydro-lyase (EC 4.2.1.9), encoded by NZ_KI912532_1_537018_535171. KEGG R01209; MetaNetX MNXR106867.
- NADP-c0 + (R)-2,3-Dihydroxy-3-methylbutanoate-c0 <=> H+-c0 + NADPH-c0 + (S)-2-Acetolactate-c0 in the cytosol. (R)-2,3-Dihydroxy-3-methylbutanoate:NADP+ oxidoreductase (isomerizing) (EC 1.1.1.86, 1.1.1.89), encoded by NZ_KI912532_1_3444052_3443039.
- H+-c0 + 2 Pyruvate-c0 => CO2-c0 + (S)-2-Acetolactate-c0 in the cytosol. pyruvate:pyruvate acetaldehydetransferase (decarboxylating) (EC 2.2.1.6, 4.1.3.18), encoded by (NZ_KI912532_1_2337669_2335999 or NZ_KI912532_1_3446286_3444598) and NZ_KI912532_1_3444569_3444081.
- L-Threonine-c0 => NH3-c0 + 2-Oxobutyrate-c0 in the cytosol. L-threonine ammonia-lyase (2-oxobutanoate-forming) (EC 4.3.1.19, 4.2.1.16), encoded by NZ_KI912532_1_993246_991717. KEGG R00996; MetaNetX MNXR104714.
- (R)-2,3-Dihydroxy-3-methylbutanoate-c0 => H2O-c0 + 3-Methyl-2-oxobutanoate-c0 in the cytosol. (R)-2,3-Dihydroxy-3-methylbutanoate hydro-lyase (EC 4.2.1.9), encoded by NZ_KI912532_1_537018_535171.